Nitrotoluene degradation in Campylobacter rectus
Subsystem of 203.100 (emmamglass/ProbioticsAndWomensHealth), a genome-scale metabolic model of Campylobacter rectus. It holds 3 reactions and 1 gene.
The model file names no subsystems; reactions are grouped by the subsystem or pathway that their identifiers have in BiGG, VMH, KEGG or MetaCyc, so a group may be only a fragment of its pathway.
The model names genes by KEGG entries, such as mrs:Murru_2698. These are probably homologs, not this organism's own genes.

reaction | equation | compartment | EC | gene rule | PMID
rxn07804_c: rxn07804 | Trinitrotoluene + 2 NADPH + 2 H+ ⇌ 4-Hydroxylamino-2,6-dinitrotoluene + H2O + 2 NADP | cytosol | 1.-.-.- | mrs:Murru_2698 | -
rxn07807_c: rxn07807 | 2 NADH + 2 H+ + Trinitrotoluene ⇌ H2O + 2 NAD + 4-Hydroxylamino-2,6-dinitrotoluene | cytosol | 1.-.-.- | mrs:Murru_2698 | -
rxn07832_c: rxn07832 | 2 NADH + 2 H+ + Trinitrotoluene ⇌ 2-Hydroxylamino-4,6-dinitrotoluene + H2O + 2 NAD | cytosol | 1.-.-.- | mrs:Murru_2698 | -